Organism: Homo sapiens

Associated metabolites
TG(20:0/14:1(9Z)/22:2(13Z,16Z)); TG(20:0/14:1(9Z)/22:4(7Z,10Z,13Z,16Z)); TG(20:0/14:1(9Z)/22:5(4Z,7Z,10Z,13Z,16Z)); TG(20:0/14:1(9Z)/18:3(9Z,12Z,15Z)); TG(20:0/14:1(9Z)/18:4(6Z,9Z,12Z,15Z)); TG(20:0/14:1(9Z)/20:4(8Z,11Z,14Z,17Z)); TG(20:0/14:1(9Z)/20:5(5Z,8Z,11Z,14Z,17Z)); TG(20:0/14:1(9Z)/22:5(7Z,10Z,13Z,16Z,19Z)); TG(20:0/14:1(9Z)/22:6(4Z,7Z,10Z,13Z,16Z,19Z)); TG(20:0/14:1(9Z)/O-18:0); TG(20:0/16:1(9Z)/20:0); TG(20:0/16:1(9Z)/22:0); TG(20:0/16:1(9Z)/24:0); TG(20:0/16:1(9Z)/14:1(9Z)); TG(20:0/16:1(9Z)/16:1(9Z)); TG(20:0/16:1(9Z)/18:1(11Z)); TG(20:0/16:1(9Z)/18:1(9Z)); TG(20:0/16:1(9Z)/20:1(11Z)); TG(20:0/16:1(9Z)/20:3(5Z,8Z,11Z)); TG(20:0/16:1(9Z)/22:1(13Z)); TG(20:0/16:1(9Z)/24:1(15Z)); TG(20:0/16:1(9Z)/18:2(9Z,12Z)); TG(20:0/16:1(9Z)/18:3(6Z,9Z,12Z)); TG(20:0/16:1(9Z)/20:2n6); TG(20:0/16:1(9Z)/20:3n6); TG(20:0/16:1(9Z)/20:4(5Z,8Z,11Z,14Z)); TG(20:0/16:1(9Z)/22:2(13Z,16Z)); TG(20:0/16:1(9Z)/22:4(7Z,10Z,13Z,16Z)); TG(20:0/16:1(9Z)/22:5(4Z,7Z,10Z,13Z,16Z)); TG(20:0/16:1(9Z)/18:3(9Z,12Z,15Z)); TG(20:0/16:1(9Z)/18:4(6Z,9Z,12Z,15Z)); TG(20:0/16:1(9Z)/20:4(8Z,11Z,14Z,17Z)); TG(20:0/16:1(9Z)/20:5(5Z,8Z,11Z,14Z,17Z)); TG(20:0/16:1(9Z)/22:5(7Z,10Z,13Z,16Z,19Z)); TG(20:0/16:1(9Z)/22:6(4Z,7Z,10Z,13Z,16Z,19Z)); TG(20:0/16:1(9Z)/O-18:0); TG(20:0/18:1(11Z)/20:0); TG(20:0/18:1(11Z)/22:0); TG(20:0/18:1(11Z)/24:0); TG(20:0/18:1(11Z)/14:1(9Z)); TG(20:0/18:1(11Z)/16:1(9Z)); TG(20:0/18:1(11Z)/18:1(11Z)); TG(20:0/18:1(11Z)/18:1(9Z)); TG(20:0/18:1(11Z)/20:1(11Z)); TG(20:0/18:1(11Z)/20:3(5Z,8Z,11Z)); TG(20:0/18:1(11Z)/22:1(13Z)); TG(20:0/18:1(11Z)/24:1(15Z)); TG(20:0/18:1(11Z)/18:2(9Z,12Z)); TG(20:0/18:1(11Z)/18:3(6Z,9Z,12Z)); TG(20:0/18:1(11Z)/20:2n6); TG(20:0/18:1(11Z)/20:3n6); TG(20:0/18:1(11Z)/20:4(5Z,8Z,11Z,14Z)); TG(20:0/18:1(11Z)/22:2(13Z,16Z)); TG(20:0/18:1(11Z)/22:4(7Z,10Z,13Z,16Z)); TG(20:0/18:1(11Z)/22:5(4Z,7Z,10Z,13Z,16Z)); TG(20:0/18:1(11Z)/18:3(9Z,12Z,15Z)); TG(20:0/18:1(11Z)/18:4(6Z,9Z,12Z,15Z)); TG(20:0/18:1(11Z)/20:4(8Z,11Z,14Z,17Z)); TG(20:0/18:1(11Z)/20:5(5Z,8Z,11Z,14Z,17Z)); TG(20:0/18:1(11Z)/22:5(7Z,10Z,13Z,16Z,19Z)); TG(20:0/18:1(11Z)/22:6(4Z,7Z,10Z,13Z,16Z,19Z)); TG(20:0/18:1(11Z)/O-18:0); TG(20:0/18:1(9Z)/20:0); TG(20:0/18:1(9Z)/22:0); TG(20:0/18:1(9Z)/24:0); TG(20:0/18:1(9Z)/14:1(9Z)); TG(20:0/18:1(9Z)/16:1(9Z)); TG(20:0/18:1(9Z)/18:1(11Z)); TG(20:0/18:1(9Z)/18:1(9Z)); TG(20:0/18:1(9Z)/20:1(11Z)); TG(20:0/18:1(9Z)/20:3(5Z,8Z,11Z)); TG(20:0/18:1(9Z)/22:1(13Z)); TG(20:0/18:1(9Z)/24:1(15Z)); TG(20:0/18:1(9Z)/18:2(9Z,12Z)); TG(20:0/18:1(9Z)/18:3(6Z,9Z,12Z)); TG(20:0/18:1(9Z)/20:2n6); TG(20:0/18:1(9Z)/20:3n6); TG(20:0/18:1(9Z)/20:4(5Z,8Z,11Z,14Z)); TG(20:0/18:1(9Z)/22:2(13Z,16Z)); TG(20:0/18:1(9Z)/22:4(7Z,10Z,13Z,16Z)); TG(20:0/18:1(9Z)/22:5(4Z,7Z,10Z,13Z,16Z)); TG(20:0/18:1(9Z)/18:3(9Z,12Z,15Z)); TG(20:0/18:1(9Z)/18:4(6Z,9Z,12Z,15Z)); TG(20:0/18:1(9Z)/20:4(8Z,11Z,14Z,17Z)); TG(20:0/18:1(9Z)/20:5(5Z,8Z,11Z,14Z,17Z)); TG(20:0/18:1(9Z)/22:5(7Z,10Z,13Z,16Z,19Z)); TG(20:0/18:1(9Z)/22:6(4Z,7Z,10Z,13Z,16Z,19Z)); TG(20:0/18:1(9Z)/O-18:0); TG(20:0/20:1(11Z)/20:0); TG(20:0/20:1(11Z)/22:0); TG(20:0/20:1(11Z)/24:0); TG(20:0/20:1(11Z)/14:1(9Z)); TG(20:0/20:1(11Z)/16:1(9Z)); TG(20:0/20:1(11Z)/18:1(11Z)); TG(20:0/20:1(11Z)/18:1(9Z)); TG(20:0/20:1(11Z)/20:3(5Z,8Z,11Z)); TG(20:0/20:1(11Z)/22:1(13Z)); TG(20:0/20:1(11Z)/24:1(15Z)); TG(20:0/20:1(11Z)/18:2(9Z,12Z)); TG(20:0/20:1(11Z)/18:3(6Z,9Z,12Z)); TG(20:0/20:1(11Z)/20:2n6); TG(20:0/20:1(11Z)/20:3n6); TG(20:0/20:1(11Z)/22:2(13Z,16Z)); TG(20:0/20:1(11Z)/22:4(7Z,10Z,13Z,16Z)); TG(20:0/20:1(11Z)/22:5(4Z,7Z,10Z,13Z,16Z)); TG(20:0/20:1(11Z)/18:3(9Z,12Z,15Z)); TG(20:0/20:1(11Z)/18:4(6Z,9Z,12Z,15Z)); TG(20:0/20:1(11Z)/20:4(8Z,11Z,14Z,17Z)); TG(20:0/20:1(11Z)/20:5(5Z,8Z,11Z,14Z,17Z)); TG(20:0/20:1(11Z)/22:5(7Z,10Z,13Z,16Z,19Z)); TG(20:0/20:1(11Z)/22:6(4Z,7Z,10Z,13Z,16Z,19Z)); TG(20:0/20:1(11Z)/O-18:0); TG(20:0/20:3(5Z,8Z,11Z)/20:0); TG(20:0/20:3(5Z,8Z,11Z)/22:0); TG(20:0/20:3(5Z,8Z,11Z)/24:0); TG(20:0/20:3(5Z,8Z,11Z)/14:1(9Z)); TG(20:0/20:3(5Z,8Z,11Z)/16:1(9Z)); TG(20:0/20:3(5Z,8Z,11Z)/18:1(11Z)); TG(20:0/20:3(5Z,8Z,11Z)/18:1(9Z)); TG(20:0/20:3(5Z,8Z,11Z)/20:1(11Z)); TG(20:0/20:3(5Z,8Z,11Z)/20:3(5Z,8Z,11Z)); TG(20:0/20:3(5Z,8Z,11Z)/22:1(13Z)); TG(20:0/20:3(5Z,8Z,11Z)/24:1(15Z)); TG(20:0/20:3(5Z,8Z,11Z)/18:2(9Z,12Z)); TG(20:0/20:3(5Z,8Z,11Z)/18:3(6Z,9Z,12Z)); TG(20:0/20:3(5Z,8Z,11Z)/20:2n6); TG(20:0/20:3(5Z,8Z,11Z)/20:3n6); TG(20:0/20:3(5Z,8Z,11Z)/20:4(5Z,8Z,11Z,14Z)); TG(20:0/20:3(5Z,8Z,11Z)/22:2(13Z,16Z)); TG(20:0/20:3(5Z,8Z,11Z)/22:4(7Z,10Z,13Z,16Z)); TG(20:0/20:3(5Z,8Z,11Z)/22:5(4Z,7Z,10Z,13Z,16Z)); TG(20:0/20:3(5Z,8Z,11Z)/18:3(9Z,12Z,15Z)); TG(20:0/20:3(5Z,8Z,11Z)/18:4(6Z,9Z,12Z,15Z)); TG(20:0/20:3(5Z,8Z,11Z)/20:4(8Z,11Z,14Z,17Z)); TG(20:0/20:3(5Z,8Z,11Z)/20:5(5Z,8Z,11Z,14Z,17Z)); TG(20:0/20:3(5Z,8Z,11Z)/22:5(7Z,10Z,13Z,16Z,19Z)); TG(20:0/20:3(5Z,8Z,11Z)/22:6(4Z,7Z,10Z,13Z,16Z,19Z)); TG(20:0/20:3(5Z,8Z,11Z)/O-18:0); TG(20:0/22:1(13Z)/20:0); TG(20:0/22:1(13Z)/22:0); TG(20:0/22:1(13Z)/24:0); TG(20:0/22:1(13Z)/14:1(9Z)); TG(20:0/22:1(13Z)/16:1(9Z)); TG(20:0/22:1(13Z)/18:1(11Z)); TG(20:0/22:1(13Z)/18:1(9Z)); TG(20:0/22:1(13Z)/20:1(11Z)); TG(20:0/22:1(13Z)/20:3(5Z,8Z,11Z)); TG(20:0/22:1(13Z)/22:1(13Z)); TG(20:0/22:1(13Z)/24:1(15Z)); TG(20:0/22:1(13Z)/18:2(9Z,12Z)); TG(20:0/22:1(13Z)/18:3(6Z,9Z,12Z)); TG(20:0/22:1(13Z)/20:2n6); TG(20:0/22:1(13Z)/20:3n6); TG(20:0/22:1(13Z)/20:4(5Z,8Z,11Z,14Z)); TG(20:0/22:1(13Z)/22:2(13Z,16Z)); TG(20:0/22:1(13Z)/22:4(7Z,10Z,13Z,16Z)); TG(20:0/22:1(13Z)/22:5(4Z,7Z,10Z,13Z,16Z)); TG(20:0/22:1(13Z)/18:3(9Z,12Z,15Z)); TG(20:0/22:1(13Z)/18:4(6Z,9Z,12Z,15Z)); TG(20:0/22:1(13Z)/20:4(8Z,11Z,14Z,17Z)); TG(20:0/22:1(13Z)/20:5(5Z,8Z,11Z,14Z,17Z)); TG(20:0/22:1(13Z)/22:5(7Z,10Z,13Z,16Z,19Z)); TG(20:0/22:1(13Z)/22:6(4Z,7Z,10Z,13Z,16Z,19Z)); TG(20:0/22:1(13Z)/O-18:0); TG(20:0/24:1(15Z)/20:0); TG(20:0/24:1(15Z)/22:0); TG(20:0/24:1(15Z)/24:0); TG(20:0/24:1(15Z)/14:1(9Z)); TG(20:0/24:1(15Z)/16:1(9Z)); TG(20:0/24:1(15Z)/18:1(11Z)); TG(20:0/24:1(15Z)/18:1(9Z)); TG(20:0/24:1(15Z)/20:1(11Z)); TG(20:0/24:1(15Z)/20:3(5Z,8Z,11Z)); TG(20:0/24:1(15Z)/22:1(13Z)); TG(20:0/24:1(15Z)/24:1(15Z)); TG(20:0/24:1(15Z)/18:2(9Z,12Z)); TG(20:0/24:1(15Z)/18:3(6Z,9Z,12Z)); TG(20:0/24:1(15Z)/20:2n6); TG(20:0/24:1(15Z)/20:3n6); TG(20:0/24:1(15Z)/20:4(5Z,8Z,11Z,14Z)); TG(20:0/24:1(15Z)/22:2(13Z,16Z)); TG(20:0/24:1(15Z)/22:4(7Z,10Z,13Z,16Z)); TG(20:0/24:1(15Z)/22:5(4Z,7Z,10Z,13Z,16Z)); TG(20:0/24:1(15Z)/18:3(9Z,12Z,15Z)); TG(20:0/24:1(15Z)/18:4(6Z,9Z,12Z,15Z)); TG(20:0/24:1(15Z)/20:4(8Z,11Z,14Z,17Z)); TG(20:0/24:1(15Z)/20:5(5Z,8Z,11Z,14Z,17Z)); TG(20:0/24:1(15Z)/22:5(7Z,10Z,13Z,16Z,19Z)); TG(20:0/24:1(15Z)/22:6(4Z,7Z,10Z,13Z,16Z,19Z)); TG(20:0/24:1(15Z)/O-18:0); TG(20:0/18:2(9Z,12Z)/20:0); TG(20:0/18:2(9Z,12Z)/22:0); TG(20:0/18:2(9Z,12Z)/24:0); TG(20:0/18:2(9Z,12Z)/14:1(9Z)); TG(20:0/18:2(9Z,12Z)/16:1(9Z)); TG(20:0/18:2(9Z,12Z)/18:1(11Z)); TG(20:0/18:2(9Z,12Z)/18:1(9Z)); TG(20:0/18:2(9Z,12Z)/20:1(11Z)); TG(20:0/18:2(9Z,12Z)/20:3(5Z,8Z,11Z)); TG(20:0/18:2(9Z,12Z)/22:1(13Z)); TG(20:0/18:2(9Z,12Z)/24:1(15Z)); TG(20:0/18:2(9Z,12Z)/18:2(9Z,12Z)); TG(20:0/18:2(9Z,12Z)/18:3(6Z,9Z,12Z)); TG(20:0/18:2(9Z,12Z)/20:2n6); TG(20:0/18:2(9Z,12Z)/20:3n6); TG(20:0/18:2(9Z,12Z)/20:4(5Z,8Z,11Z,14Z)); TG(20:0/18:2(9Z,12Z)/22:2(13Z,16Z)); TG(20:0/18:2(9Z,12Z)/22:4(7Z,10Z,13Z,16Z)); TG(20:0/18:2(9Z,12Z)/22:5(4Z,7Z,10Z,13Z,16Z)); TG(20:0/18:2(9Z,12Z)/18:3(9Z,12Z,15Z)); TG(20:0/18:2(9Z,12Z)/18:4(6Z,9Z,12Z,15Z)); TG(20:0/18:2(9Z,12Z)/20:4(8Z,11Z,14Z,17Z)); TG(20:0/18:2(9Z,12Z)/20:5(5Z,8Z,11Z,14Z,17Z)); TG(20:0/18:2(9Z,12Z)/22:5(7Z,10Z,13Z,16Z,19Z)); TG(20:0/18:2(9Z,12Z)/22:6(4Z,7Z,10Z,13Z,16Z,19Z)); TG(20:0/18:2(9Z,12Z)/O-18:0); TG(20:0/18:3(6Z,9Z,12Z)/20:0); TG(20:0/18:3(6Z,9Z,12Z)/22:0); TG(20:0/18:3(6Z,9Z,12Z)/24:0); TG(20:0/18:3(6Z,9Z,12Z)/14:1(9Z)); TG(20:0/18:3(6Z,9Z,12Z)/16:1(9Z)); TG(20:0/18:3(6Z,9Z,12Z)/18:1(11Z)); TG(20:0/18:3(6Z,9Z,12Z)/18:1(9Z)); TG(20:0/18:3(6Z,9Z,12Z)/20:1(11Z)); TG(20:0/18:3(6Z,9Z,12Z)/20:3(5Z,8Z,11Z)); TG(20:0/18:3(6Z,9Z,12Z)/22:1(13Z)); TG(20:0/18:3(6Z,9Z,12Z)/24:1(15Z)); TG(20:0/18:3(6Z,9Z,12Z)/18:2(9Z,12Z)); TG(20:0/18:3(6Z,9Z,12Z)/18:3(6Z,9Z,12Z)); TG(20:0/18:3(6Z,9Z,12Z)/20:2n6); TG(20:0/18:3(6Z,9Z,12Z)/20:3n6); TG(20:0/18:3(6Z,9Z,12Z)/20:4(5Z,8Z,11Z,14Z)); TG(20:0/18:3(6Z,9Z,12Z)/22:2(13Z,16Z)); TG(20:0/18:3(6Z,9Z,12Z)/22:4(7Z,10Z,13Z,16Z)); TG(20:0/18:3(6Z,9Z,12Z)/22:5(4Z,7Z,10Z,13Z,16Z)); TG(20:0/18:3(6Z,9Z,12Z)/18:3(9Z,12Z,15Z)); TG(20:0/18:3(6Z,9Z,12Z)/18:4(6Z,9Z,12Z,15Z)); TG(20:0/18:3(6Z,9Z,12Z)/20:4(8Z,11Z,14Z,17Z)); TG(20:0/18:3(6Z,9Z,12Z)/20:5(5Z,8Z,11Z,14Z,17Z)); TG(20:0/18:3(6Z,9Z,12Z)/22:5(7Z,10Z,13Z,16Z,19Z)); TG(20:0/18:3(6Z,9Z,12Z)/22:6(4Z,7Z,10Z,13Z,16Z,19Z)); TG(20:0/18:3(6Z,9Z,12Z)/O-18:0); TG(20:0/20:2n6/20:0); TG(20:0/20:2n6/22:0); TG(20:0/20:2n6/24:0); TG(20:0/20:2n6/14:1(9Z)); TG(20:0/20:2n6/16:1(9Z)); TG(20:0/20:2n6/18:1(11Z)); TG(20:0/20:2n6/18:1(9Z)); TG(20:0/20:2n6/20:1(11Z)); TG(20:0/20:2n6/20:3(5Z,8Z,11Z)); TG(20:0/20:2n6/22:1(13Z)); TG(20:0/20:2n6/24:1(15Z)); TG(20:0/20:2n6/18:2(9Z,12Z)); TG(20:0/20:2n6/18:3(6Z,9Z,12Z)); TG(20:0/20:2n6/20:2n6); TG(20:0/20:2n6/20:3n6); TG(20:0/20:2n6/20:4(5Z,8Z,11Z,14Z)); TG(20:0/20:2n6/22:2(13Z,16Z)); TG(20:0/20:2n6/22:4(7Z,10Z,13Z,16Z)); TG(20:0/20:2n6/22:5(4Z,7Z,10Z,13Z,16Z)); TG(20:0/20:2n6/18:3(9Z,12Z,15Z)); TG(20:0/20:2n6/18:4(6Z,9Z,12Z,15Z)); TG(20:0/20:2n6/20:4(8Z,11Z,14Z,17Z)); TG(20:0/20:2n6/20:5(5Z,8Z,11Z,14Z,17Z)); TG(20:0/20:2n6/22:5(7Z,10Z,13Z,16Z,19Z)); TG(20:0/20:2n6/22:6(4Z,7Z,10Z,13Z,16Z,19Z)); TG(20:0/20:2n6/O-18:0); TG(20:0/20:3n6/20:0); TG(20:0/20:3n6/22:0); TG(20:0/20:3n6/24:0); TG(20:0/20:3n6/14:1(9Z)); TG(20:0/20:3n6/16:1(9Z)); TG(20:0/20:3n6/18:1(11Z)); TG(20:0/20:3n6/18:1(9Z)); TG(20:0/20:3n6/20:1(11Z)); TG(20:0/20:3n6/20:3(5Z,8Z,11Z)); TG(20:0/20:3n6/22:1(13Z)); TG(20:0/20:3n6/24:1(15Z)); TG(20:0/20:3n6/18:2(9Z,12Z)); TG(20:0/20:3n6/18:3(6Z,9Z,12Z)); TG(20:0/20:3n6/20:2n6); TG(20:0/20:3n6/20:3n6); TG(20:0/20:3n6/20:4(5Z,8Z,11Z,14Z)); TG(20:0/20:3n6/22:2(13Z,16Z)); TG(20:0/20:3n6/22:4(7Z,10Z,13Z,16Z)); TG(20:0/20:3n6/22:5(4Z,7Z,10Z,13Z,16Z)); TG(20:0/20:3n6/18:3(9Z,12Z,15Z)); TG(20:0/20:3n6/18:4(6Z,9Z,12Z,15Z)); TG(20:0/20:3n6/20:4(8Z,11Z,14Z,17Z)); TG(20:0/20:3n6/20:5(5Z,8Z,11Z,14Z,17Z)); TG(20:0/20:3n6/22:5(7Z,10Z,13Z,16Z,19Z)); TG(20:0/20:3n6/22:6(4Z,7Z,10Z,13Z,16Z,19Z)); TG(20:0/20:3n6/O-18:0); TG(20:0/20:4(5Z,8Z,11Z,14Z)/20:0); TG(20:0/20:4(5Z,8Z,11Z,14Z)/22:0); TG(20:0/20:4(5Z,8Z,11Z,14Z)/24:0); TG(20:0/20:4(5Z,8Z,11Z,14Z)/14:1(9Z)); TG(20:0/20:4(5Z,8Z,11Z,14Z)/16:1(9Z)); TG(20:0/20:4(5Z,8Z,11Z,14Z)/18:1(11Z)); TG(20:0/20:4(5Z,8Z,11Z,14Z)/18:1(9Z)); TG(20:0/20:4(5Z,8Z,11Z,14Z)/20:1(11Z)); TG(20:0/20:4(5Z,8Z,11Z,14Z)/20:3(5Z,8Z,11Z)); TG(20:0/20:4(5Z,8Z,11Z,14Z)/22:1(13Z)); TG(20:0/20:4(5Z,8Z,11Z,14Z)/24:1(15Z)); TG(20:0/20:4(5Z,8Z,11Z,14Z)/18:2(9Z,12Z)); TG(20:0/20:4(5Z,8Z,11Z,14Z)/18:3(6Z,9Z,12Z)); TG(20:0/20:4(5Z,8Z,11Z,14Z)/20:2n6); TG(20:0/20:4(5Z,8Z,11Z,14Z)/20:3n6); TG(20:0/20:4(5Z,8Z,11Z,14Z)/22:2(13Z,16Z)); TG(20:0/20:4(5Z,8Z,11Z,14Z)/22:4(7Z,10Z,13Z,16Z)); TG(20:0/20:4(5Z,8Z,11Z,14Z)/22:5(4Z,7Z,10Z,13Z,16Z)); TG(20:0/20:4(5Z,8Z,11Z,14Z)/18:3(9Z,12Z,15Z)); TG(20:0/20:4(5Z,8Z,11Z,14Z)/18:4(6Z,9Z,12Z,15Z)); TG(20:0/20:4(5Z,8Z,11Z,14Z)/20:4(8Z,11Z,14Z,17Z)); TG(20:0/20:4(5Z,8Z,11Z,14Z)/20:5(5Z,8Z,11Z,14Z,17Z)); TG(20:0/20:4(5Z,8Z,11Z,14Z)/22:5(7Z,10Z,13Z,16Z,19Z)); TG(20:0/20:4(5Z,8Z,11Z,14Z)/22:6(4Z,7Z,10Z,13Z,16Z,19Z)); TG(20:0/20:4(5Z,8Z,11Z,14Z)/O-18:0); TG(20:0/22:2(13Z,16Z)/20:0); TG(20:0/22:2(13Z,16Z)/22:0); TG(20:0/22:2(13Z,16Z)/24:0); TG(20:0/22:2(13Z,16Z)/14:1(9Z)); TG(20:0/22:2(13Z,16Z)/16:1(9Z)); TG(20:0/22:2(13Z,16Z)/18:1(11Z)); TG(20:0/22:2(13Z,16Z)/18:1(9Z)); TG(20:0/22:2(13Z,16Z)/20:1(11Z)); TG(20:0/22:2(13Z,16Z)/20:3(5Z,8Z,11Z)); TG(20:0/22:2(13Z,16Z)/22:1(13Z)); TG(20:0/22:2(13Z,16Z)/24:1(15Z)); TG(20:0/22:2(13Z,16Z)/18:2(9Z,12Z)); TG(20:0/22:2(13Z,16Z)/18:3(6Z,9Z,12Z)); TG(20:0/22:2(13Z,16Z)/20:2n6); TG(20:0/22:2(13Z,16Z)/20:3n6); TG(20:0/22:2(13Z,16Z)/20:4(5Z,8Z,11Z,14Z)); TG(20:0/22:2(13Z,16Z)/22:2(13Z,16Z)); TG(20:0/22:2(13Z,16Z)/22:4(7Z,10Z,13Z,16Z)); TG(20:0/22:2(13Z,16Z)/22:5(4Z,7Z,10Z,13Z,16Z)); TG(20:0/22:2(13Z,16Z)/18:3(9Z,12Z,15Z)); TG(20:0/22:2(13Z,16Z)/18:4(6Z,9Z,12Z,15Z)); TG(20:0/22:2(13Z,16Z)/20:4(8Z,11Z,14Z,17Z)); TG(20:0/22:2(13Z,16Z)/20:5(5Z,8Z,11Z,14Z,17Z)); TG(20:0/22:2(13Z,16Z)/22:5(7Z,10Z,13Z,16Z,19Z)); TG(20:0/22:2(13Z,16Z)/22:6(4Z,7Z,10Z,13Z,16Z,19Z)); TG(20:0/22:2(13Z,16Z)/O-18:0); TG(20:0/22:4(7Z,10Z,13Z,16Z)/20:0); TG(20:0/22:4(7Z,10Z,13Z,16Z)/22:0); TG(20:0/22:4(7Z,10Z,13Z,16Z)/24:0); TG(20:0/22:4(7Z,10Z,13Z,16Z)/14:1(9Z)); TG(20:0/22:4(7Z,10Z,13Z,16Z)/16:1(9Z)); TG(20:0/22:4(7Z,10Z,13Z,16Z)/18:1(11Z)); TG(20:0/22:4(7Z,10Z,13Z,16Z)/18:1(9Z)); TG(20:0/22:4(7Z,10Z,13Z,16Z)/20:1(11Z)); TG(20:0/22:4(7Z,10Z,13Z,16Z)/20:3(5Z,8Z,11Z)); TG(20:0/22:4(7Z,10Z,13Z,16Z)/22:1(13Z)); TG(20:0/22:4(7Z,10Z,13Z,16Z)/24:1(15Z)); TG(20:0/22:4(7Z,10Z,13Z,16Z)/18:2(9Z,12Z)); TG(20:0/22:4(7Z,10Z,13Z,16Z)/18:3(6Z,9Z,12Z)); TG(20:0/22:4(7Z,10Z,13Z,16Z)/20:2n6); TG(20:0/22:4(7Z,10Z,13Z,16Z)/20:3n6); TG(20:0/22:4(7Z,10Z,13Z,16Z)/20:4(5Z,8Z,11Z,14Z)); TG(20:0/22:4(7Z,10Z,13Z,16Z)/22:2(13Z,16Z)); TG(20:0/22:4(7Z,10Z,13Z,16Z)/22:4(7Z,10Z,13Z,16Z)); TG(20:0/22:4(7Z,10Z,13Z,16Z)/22:5(4Z,7Z,10Z,13Z,16Z)); TG(20:0/22:4(7Z,10Z,13Z,16Z)/18:3(9Z,12Z,15Z)); TG(20:0/22:4(7Z,10Z,13Z,16Z)/18:4(6Z,9Z,12Z,15Z)); TG(20:0/22:4(7Z,10Z,13Z,16Z)/20:4(8Z,11Z,14Z,17Z)); TG(20:0/22:4(7Z,10Z,13Z,16Z)/20:5(5Z,8Z,11Z,14Z,17Z)); TG(20:0/22:4(7Z,10Z,13Z,16Z)/22:5(7Z,10Z,13Z,16Z,19Z)); TG(20:0/22:4(7Z,10Z,13Z,16Z)/22:6(4Z,7Z,10Z,13Z,16Z,19Z)); TG(20:0/22:4(7Z,10Z,13Z,16Z)/O-18:0); TG(20:0/22:5(4Z,7Z,10Z,13Z,16Z)/20:0); TG(20:0/22:5(4Z,7Z,10Z,13Z,16Z)/22:0); TG(20:0/22:5(4Z,7Z,10Z,13Z,16Z)/24:0); TG(20:0/22:5(4Z,7Z,10Z,13Z,16Z)/14:1(9Z)); TG(20:0/22:5(4Z,7Z,10Z,13Z,16Z)/16:1(9Z)); TG(20:0/22:5(4Z,7Z,10Z,13Z,16Z)/18:1(11Z)); TG(20:0/22:5(4Z,7Z,10Z,13Z,16Z)/18:1(9Z)); TG(20:0/22:5(4Z,7Z,10Z,13Z,16Z)/20:1(11Z)); TG(20:0/22:5(4Z,7Z,10Z,13Z,16Z)/20:3(5Z,8Z,11Z)); TG(20:0/22:5(4Z,7Z,10Z,13Z,16Z)/22:1(13Z)); TG(20:0/22:5(4Z,7Z,10Z,13Z,16Z)/24:1(15Z)); TG(20:0/22:5(4Z,7Z,10Z,13Z,16Z)/18:2(9Z,12Z)); TG(20:0/22:5(4Z,7Z,10Z,13Z,16Z)/18:3(6Z,9Z,12Z)); TG(20:0/22:5(4Z,7Z,10Z,13Z,16Z)/20:2n6); TG(20:0/22:5(4Z,7Z,10Z,13Z,16Z)/20:3n6); TG(20:0/22:5(4Z,7Z,10Z,13Z,16Z)/20:4(5Z,8Z,11Z,14Z)); TG(20:0/22:5(4Z,7Z,10Z,13Z,16Z)/22:2(13Z,16Z)); TG(20:0/22:5(4Z,7Z,10Z,13Z,16Z)/22:4(7Z,10Z,13Z,16Z)); TG(20:0/22:5(4Z,7Z,10Z,13Z,16Z)/22:5(4Z,7Z,10Z,13Z,16Z)); TG(20:0/22:5(4Z,7Z,10Z,13Z,16Z)/18:3(9Z,12Z,15Z)); TG(20:0/22:5(4Z,7Z,10Z,13Z,16Z)/18:4(6Z,9Z,12Z,15Z)); TG(20:0/22:5(4Z,7Z,10Z,13Z,16Z)/20:4(8Z,11Z,14Z,17Z)); TG(20:0/22:5(4Z,7Z,10Z,13Z,16Z)/20:5(5Z,8Z,11Z,14Z,17Z)); TG(20:0/22:5(4Z,7Z,10Z,13Z,16Z)/22:5(7Z,10Z,13Z,16Z,19Z)); TG(20:0/22:5(4Z,7Z,10Z,13Z,16Z)/22:6(4Z,7Z,10Z,13Z,16Z,19Z)); TG(20:0/22:5(4Z,7Z,10Z,13Z,16Z)/O-18:0); TG(20:0/18:3(9Z,12Z,15Z)/20:0); TG(20:0/18:3(9Z,12Z,15Z)/22:0); TG(20:0/18:3(9Z,12Z,15Z)/24:0); TG(20:0/18:3(9Z,12Z,15Z)/14:1(9Z)); TG(20:0/18:3(9Z,12Z,15Z)/16:1(9Z)); TG(20:0/18:3(9Z,12Z,15Z)/18:1(11Z)); TG(20:0/18:3(9Z,12Z,15Z)/18:1(9Z)); TG(20:0/18:3(9Z,12Z,15Z)/20:1(11Z)); TG(20:0/18:3(9Z,12Z,15Z)/20:3(5Z,8Z,11Z)); TG(20:0/18:3(9Z,12Z,15Z)/22:1(13Z)); TG(20:0/18:3(9Z,12Z,15Z)/24:1(15Z)); TG(20:0/18:3(9Z,12Z,15Z)/18:2(9Z,12Z)); TG(20:0/18:3(9Z,12Z,15Z)/18:3(6Z,9Z,12Z)); TG(20:0/18:3(9Z,12Z,15Z)/20:2n6); TG(20:0/18:3(9Z,12Z,15Z)/20:3n6); TG(20:0/18:3(9Z,12Z,15Z)/20:4(5Z,8Z,11Z,14Z)); TG(20:0/18:3(9Z,12Z,15Z)/22:2(13Z,16Z)); TG(20:0/18:3(9Z,12Z,15Z)/22:4(7Z,10Z,13Z,16Z)); TG(20:0/18:3(9Z,12Z,15Z)/22:5(4Z,7Z,10Z,13Z,16Z)); TG(20:0/18:3(9Z,12Z,15Z)/18:3(9Z,12Z,15Z)); TG(20:0/18:3(9Z,12Z,15Z)/18:4(6Z,9Z,12Z,15Z)); TG(20:0/18:3(9Z,12Z,15Z)/20:4(8Z,11Z,14Z,17Z)); TG(20:0/18:3(9Z,12Z,15Z)/20:5(5Z,8Z,11Z,14Z,17Z)); TG(20:0/18:3(9Z,12Z,15Z)/22:5(7Z,10Z,13Z,16Z,19Z)); TG(20:0/18:3(9Z,12Z,15Z)/22:6(4Z,7Z,10Z,13Z,16Z,19Z)); TG(20:0/18:3(9Z,12Z,15Z)/O-18:0); TG(20:0/18:4(6Z,9Z,12Z,15Z)/20:0); TG(20:0/18:4(6Z,9Z,12Z,15Z)/22:0); TG(20:0/18:4(6Z,9Z,12Z,15Z)/24:0); TG(20:0/18:4(6Z,9Z,12Z,15Z)/14:1(9Z)); TG(20:0/18:4(6Z,9Z,12Z,15Z)/16:1(9Z)); TG(20:0/18:4(6Z,9Z,12Z,15Z)/18:1(11Z)); TG(20:0/18:4(6Z,9Z,12Z,15Z)/18:1(9Z)); TG(20:0/18:4(6Z,9Z,12Z,15Z)/20:1(11Z)); TG(20:0/18:4(6Z,9Z,12Z,15Z)/20:3(5Z,8Z,11Z)); TG(20:0/18:4(6Z,9Z,12Z,15Z)/22:1(13Z)); TG(20:0/18:4(6Z,9Z,12Z,15Z)/24:1(15Z)); TG(20:0/18:4(6Z,9Z,12Z,15Z)/18:2(9Z,12Z)); TG(20:0/18:4(6Z,9Z,12Z,15Z)/18:3(6Z,9Z,12Z)); TG(20:0/18:4(6Z,9Z,12Z,15Z)/20:2n6); TG(20:0/18:4(6Z,9Z,12Z,15Z)/20:3n6); TG(20:0/18:4(6Z,9Z,12Z,15Z)/20:4(5Z,8Z,11Z,14Z)); TG(20:0/18:4(6Z,9Z,12Z,15Z)/22:2(13Z,16Z)); TG(20:0/18:4(6Z,9Z,12Z,15Z)/22:4(7Z,10Z,13Z,16Z)); TG(20:0/18:4(6Z,9Z,12Z,15Z)/22:5(4Z,7Z,10Z,13Z,16Z)); TG(20:0/18:4(6Z,9Z,12Z,15Z)/18:3(9Z,12Z,15Z)); TG(20:0/18:4(6Z,9Z,12Z,15Z)/18:4(6Z,9Z,12Z,15Z)); TG(20:0/18:4(6Z,9Z,12Z,15Z)/20:4(8Z,11Z,14Z,17Z)); TG(20:0/18:4(6Z,9Z,12Z,15Z)/20:5(5Z,8Z,11Z,14Z,17Z)); TG(20:0/18:4(6Z,9Z,12Z,15Z)/22:5(7Z,10Z,13Z,16Z,19Z)); TG(20:0/18:4(6Z,9Z,12Z,15Z)/22:6(4Z,7Z,10Z,13Z,16Z,19Z)); TG(20:0/18:4(6Z,9Z,12Z,15Z)/O-18:0); TG(20:0/20:4(8Z,11Z,14Z,17Z)/20:0); TG(20:0/20:4(8Z,11Z,14Z,17Z)/22:0); TG(20:0/20:4(8Z,11Z,14Z,17Z)/24:0); TG(20:0/20:4(8Z,11Z,14Z,17Z)/14:1(9Z)); TG(20:0/20:4(8Z,11Z,14Z,17Z)/16:1(9Z)); TG(20:0/20:4(8Z,11Z,14Z,17Z)/18:1(11Z)); TG(20:0/20:4(8Z,11Z,14Z,17Z)/18:1(9Z)); TG(20:0/20:4(8Z,11Z,14Z,17Z)/20:1(11Z)); TG(20:0/20:4(8Z,11Z,14Z,17Z)/20:3(5Z,8Z,11Z)); TG(20:0/20:4(8Z,11Z,14Z,17Z)/22:1(13Z)); TG(20:0/20:4(8Z,11Z,14Z,17Z)/24:1(15Z)); TG(20:0/20:4(8Z,11Z,14Z,17Z)/18:2(9Z,12Z)); TG(20:0/20:4(8Z,11Z,14Z,17Z)/18:3(6Z,9Z,12Z)); TG(20:0/20:4(8Z,11Z,14Z,17Z)/20:2n6); TG(20:0/20:4(8Z,11Z,14Z,17Z)/20:3n6); TG(20:0/20:4(8Z,11Z,14Z,17Z)/20:4(5Z,8Z,11Z,14Z)); TG(20:0/20:4(8Z,11Z,14Z,17Z)/22:2(13Z,16Z)); TG(20:0/20:4(8Z,11Z,14Z,17Z)/22:4(7Z,10Z,13Z,16Z)); TG(20:0/20:4(8Z,11Z,14Z,17Z)/22:5(4Z,7Z,10Z,13Z,16Z)); TG(20:0/20:4(8Z,11Z,14Z,17Z)/18:3(9Z,12Z,15Z)); TG(20:0/20:4(8Z,11Z,14Z,17Z)/18:4(6Z,9Z,12Z,15Z)); TG(20:0/20:4(8Z,11Z,14Z,17Z)/20:4(8Z,11Z,14Z,17Z)); TG(20:0/20:4(8Z,11Z,14Z,17Z)/20:5(5Z,8Z,11Z,14Z,17Z)); TG(20:0/20:4(8Z,11Z,14Z,17Z)/22:5(7Z,10Z,13Z,16Z,19Z)); TG(20:0/20:4(8Z,11Z,14Z,17Z)/22:6(4Z,7Z,10Z,13Z,16Z,19Z)); TG(20:0/20:4(8Z,11Z,14Z,17Z)/O-18:0); TG(20:0/20:5(5Z,8Z,11Z,14Z,17Z)/20:0); TG(20:0/20:5(5Z,8Z,11Z,14Z,17Z)/22:0); TG(20:0/20:5(5Z,8Z,11Z,14Z,17Z)/24:0); TG(20:0/20:5(5Z,8Z,11Z,14Z,17Z)/14:1(9Z)); TG(20:0/20:5(5Z,8Z,11Z,14Z,17Z)/16:1(9Z)); TG(20:0/20:5(5Z,8Z,11Z,14Z,17Z)/18:1(11Z)); TG(20:0/20:5(5Z,8Z,11Z,14Z,17Z)/18:1(9Z)); TG(20:0/20:5(5Z,8Z,11Z,14Z,17Z)/20:1(11Z)); TG(20:0/20:5(5Z,8Z,11Z,14Z,17Z)/20:3(5Z,8Z,11Z)); TG(20:0/20:5(5Z,8Z,11Z,14Z,17Z)/22:1(13Z)); TG(20:0/20:5(5Z,8Z,11Z,14Z,17Z)/24:1(15Z)); TG(20:0/20:5(5Z,8Z,11Z,14Z,17Z)/18:2(9Z,12Z)); TG(20:0/20:5(5Z,8Z,11Z,14Z,17Z)/18:3(6Z,9Z,12Z)); TG(20:0/20:5(5Z,8Z,11Z,14Z,17Z)/20:2n6); TG(20:0/20:5(5Z,8Z,11Z,14Z,17Z)/20:3n6); TG(20:0/20:5(5Z,8Z,11Z,14Z,17Z)/20:4(5Z,8Z,11Z,14Z)); TG(20:0/20:5(5Z,8Z,11Z,14Z,17Z)/22:2(13Z,16Z)); TG(20:0/20:5(5Z,8Z,11Z,14Z,17Z)/22:4(7Z,10Z,13Z,16Z)); TG(20:0/20:5(5Z,8Z,11Z,14Z,17Z)/22:5(4Z,7Z,10Z,13Z,16Z)); TG(20:0/20:5(5Z,8Z,11Z,14Z,17Z)/18:3(9Z,12Z,15Z)); TG(20:0/20:5(5Z,8Z,11Z,14Z,17Z)/18:4(6Z,9Z,12Z,15Z)); TG(20:0/20:5(5Z,8Z,11Z,14Z,17Z)/20:4(8Z,11Z,14Z,17Z)); TG(20:0/20:5(5Z,8Z,11Z,14Z,17Z)/20:5(5Z,8Z,11Z,14Z,17Z)); TG(20:0/20:5(5Z,8Z,11Z,14Z,17Z)/22:5(7Z,10Z,13Z,16Z,19Z)); TG(20:0/20:5(5Z,8Z,11Z,14Z,17Z)/22:6(4Z,7Z,10Z,13Z,16Z,19Z)); TG(20:0/20:5(5Z,8Z,11Z,14Z,17Z)/O-18:0); TG(20:0/22:5(7Z,10Z,13Z,16Z,19Z)/20:0); TG(20:0/22:5(7Z,10Z,13Z,16Z,19Z)/22:0); TG(20:0/22:5(7Z,10Z,13Z,16Z,19Z)/24:0); TG(20:0/22:5(7Z,10Z,13Z,16Z,19Z)/14:1(9Z)); TG(20:0/22:5(7Z,10Z,13Z,16Z,19Z)/16:1(9Z)); TG(20:0/22:5(7Z,10Z,13Z,16Z,19Z)/18:1(11Z)); TG(20:0/22:5(7Z,10Z,13Z,16Z,19Z)/18:1(9Z)); TG(20:0/22:5(7Z,10Z,13Z,16Z,19Z)/20:1(11Z)); TG(20:0/22:5(7Z,10Z,13Z,16Z,19Z)/20:3(5Z,8Z,11Z)); TG(20:0/22:5(7Z,10Z,13Z,16Z,19Z)/22:1(13Z)); TG(20:0/22:5(7Z,10Z,13Z,16Z,19Z)/24:1(15Z)); TG(20:0/22:5(7Z,10Z,13Z,16Z,19Z)/18:2(9Z,12Z)); TG(20:0/22:5(7Z,10Z,13Z,16Z,19Z)/18:3(6Z,9Z,12Z)); TG(20:0/22:5(7Z,10Z,13Z,16Z,19Z)/20:2n6); TG(20:0/22:5(7Z,10Z,13Z,16Z,19Z)/20:3n6); TG(20:0/22:5(7Z,10Z,13Z,16Z,19Z)/20:4(5Z,8Z,11Z,14Z)); TG(20:0/22:5(7Z,10Z,13Z,16Z,19Z)/22:2(13Z,16Z)); TG(20:0/22:5(7Z,10Z,13Z,16Z,19Z)/22:4(7Z,10Z,13Z,16Z)); TG(20:0/22:5(7Z,10Z,13Z,16Z,19Z)/22:5(4Z,7Z,10Z,13Z,16Z)); TG(20:0/22:5(7Z,10Z,13Z,16Z,19Z)/18:3(9Z,12Z,15Z)); TG(20:0/22:5(7Z,10Z,13Z,16Z,19Z)/18:4(6Z,9Z,12Z,15Z)); TG(20:0/22:5(7Z,10Z,13Z,16Z,19Z)/20:4(8Z,11Z,14Z,17Z)); TG(20:0/22:5(7Z,10Z,13Z,16Z,19Z)/20:5(5Z,8Z,11Z,14Z,17Z)); TG(20:0/22:5(7Z,10Z,13Z,16Z,19Z)/22:5(7Z,10Z,13Z,16Z,19Z)); TG(20:0/22:5(7Z,10Z,13Z,16Z,19Z)/22:6(4Z,7Z,10Z,13Z,16Z,19Z)); TG(20:0/22:5(7Z,10Z,13Z,16Z,19Z)/O-18:0); TG(20:0/22:6(4Z,7Z,10Z,13Z,16Z,19Z)/20:0); TG(20:0/22:6(4Z,7Z,10Z,13Z,16Z,19Z)/22:0); TG(20:0/22:6(4Z,7Z,10Z,13Z,16Z,19Z)/24:0); TG(20:0/22:6(4Z,7Z,10Z,13Z,16Z,19Z)/14:1(9Z)); TG(20:0/22:6(4Z,7Z,10Z,13Z,16Z,19Z)/16:1(9Z)); TG(20:0/22:6(4Z,7Z,10Z,13Z,16Z,19Z)/18:1(11Z)); TG(20:0/22:6(4Z,7Z,10Z,13Z,16Z,19Z)/18:1(9Z)); TG(20:0/22:6(4Z,7Z,10Z,13Z,16Z,19Z)/20:1(11Z)); TG(20:0/22:6(4Z,7Z,10Z,13Z,16Z,19Z)/20:3(5Z,8Z,11Z)); TG(20:0/22:6(4Z,7Z,10Z,13Z,16Z,19Z)/22:1(13Z)); TG(20:0/22:6(4Z,7Z,10Z,13Z,16Z,19Z)/24:1(15Z)); TG(20:0/22:6(4Z,7Z,10Z,13Z,16Z,19Z)/18:2(9Z,12Z)); TG(20:0/22:6(4Z,7Z,10Z,13Z,16Z,19Z)/18:3(6Z,9Z,12Z)); TG(20:0/22:6(4Z,7Z,10Z,13Z,16Z,19Z)/20:2n6); TG(20:0/22:6(4Z,7Z,10Z,13Z,16Z,19Z)/20:3n6); TG(20:0/22:6(4Z,7Z,10Z,13Z,16Z,19Z)/20:4(5Z,8Z,11Z,14Z)); TG(20:0/22:6(4Z,7Z,10Z,13Z,16Z,19Z)/22:2(13Z,16Z)); TG(20:0/22:6(4Z,7Z,10Z,13Z,16Z,19Z)/22:4(7Z,10Z,13Z,16Z)); TG(20:0/22:6(4Z,7Z,10Z,13Z,16Z,19Z)/22:5(4Z,7Z,10Z,13Z,16Z)); TG(20:0/22:6(4Z,7Z,10Z,13Z,16Z,19Z)/18:3(9Z,12Z,15Z)); TG(20:0/22:6(4Z,7Z,10Z,13Z,16Z,19Z)/18:4(6Z,9Z,12Z,15Z)); TG(20:0/22:6(4Z,7Z,10Z,13Z,16Z,19Z)/20:4(8Z,11Z,14Z,17Z)); TG(20:0/22:6(4Z,7Z,10Z,13Z,16Z,19Z)/20:5(5Z,8Z,11Z,14Z,17Z)); TG(20:0/22:6(4Z,7Z,10Z,13Z,16Z,19Z)/22:5(7Z,10Z,13Z,16Z,19Z)); TG(20:0/22:6(4Z,7Z,10Z,13Z,16Z,19Z)/22:6(4Z,7Z,10Z,13Z,16Z,19Z)); TG(20:0/22:6(4Z,7Z,10Z,13Z,16Z,19Z)/O-18:0); TG(20:0/O-18:0/20:0); TG(20:0/O-18:0/22:0); TG(20:0/O-18:0/24:0); TG(20:0/O-18:0/14:1(9Z)); TG(20:0/O-18:0/16:1(9Z)); TG(20:0/O-18:0/18:1(11Z)); TG(20:0/O-18:0/18:1(9Z)); TG(20:0/O-18:0/20:1(11Z)); TG(20:0/O-18:0/20:3(5Z,8Z,11Z)); TG(20:0/O-18:0/22:1(13Z)); TG(20:0/O-18:0/24:1(15Z)); TG(20:0/O-18:0/18:2(9Z,12Z)); TG(20:0/O-18:0/18:3(6Z,9Z,12Z)); TG(20:0/O-18:0/20:2n6); TG(20:0/O-18:0/20:3n6); TG(20:0/O-18:0/20:4(5Z,8Z,11Z,14Z)); TG(20:0/O-18:0/22:2(13Z,16Z)); TG(20:0/O-18:0/22:4(7Z,10Z,13Z,16Z)); TG(20:0/O-18:0/22:5(4Z,7Z,10Z,13Z,16Z)); TG(20:0/O-18:0/18:3(9Z,12Z,15Z)); TG(20:0/O-18:0/18:4(6Z,9Z,12Z,15Z)); TG(20:0/O-18:0/20:4(8Z,11Z,14Z,17Z)); TG(20:0/O-18:0/20:5(5Z,8Z,11Z,14Z,17Z)); TG(20:0/O-18:0/22:5(7Z,10Z,13Z,16Z,19Z)); TG(20:0/O-18:0/22:6(4Z,7Z,10Z,13Z,16Z,19Z)); TG(22:0/14:0/22:0); TG(22:0/14:0/24:0); TG(22:0/14:0/14:1(9Z)); TG(22:0/14:0/16:1(9Z)); TG(22:0/14:0/18:1(11Z)); TG(22:0/14:0/18:1(9Z)); TG(22:0/14:0/20:1(11Z)); TG(22:0/14:0/20:3(5Z,8Z,11Z)); TG(22:0/14:0/22:1(13Z)); TG(22:0/14:0/24:1(15Z)); TG(22:0/14:0/18:2(9Z,12Z)); TG(22:0/14:0/18:3(6Z,9Z,12Z)); TG(22:0/14:0/20:2n6); TG(22:0/14:0/20:3n6); TG(22:0/14:0/20:4(5Z,8Z,11Z,14Z)); TG(22:0/14:0/22:2(13Z,16Z)); TG(22:0/14:0/22:4(7Z,10Z,13Z,16Z)); TG(22:0/14:0/22:5(4Z,7Z,10Z,13Z,16Z)); TG(22:0/14:0/18:3(9Z,12Z,15Z)); TG(22:0/14:0/18:4(6Z,9Z,12Z,15Z)); TG(22:0/14:0/20:4(8Z,11Z,14Z,17Z)); TG(22:0/14:0/20:5(5Z,8Z,11Z,14Z,17Z))

Protein: Monoglyceride lipase (gene MGLL, UniProt Q99685, HMDBP00314); also called HU-K5, Lysophospholipase homolog, Lysophospholipase-like, MGL, Monoacylglycerol lipase, MAGL (part 7 of 27)